One subsystem of Model Exported from COBRA Toolbox (hongzhonglu/yeast_GEM_multi_omics_analysis), a genome-scale metabolic model of Saccharomyces cerevisiae S288C: 14 reactions and 23 genes.

- beta-D-mannosyldiacetylchitobiosyldiphosphodolichol + GDP-alpha-D-mannose + H+ -> alpha-D-mannosyl-beta-D-mannosyldiacetylchitobiosyldiphosphodolichol + GDP in the cytoplasm. alpha 1,2-mannosyltransferase, encoded by KTR4 or KTR3 or KRE2 or YUR1 or KTR2 or KTR5 or KTR1 or KTR6. model.S(604,171) curated (PR #222)
- CTP + dolichol + H+ -> CDP + dolichyl phosphate in the cytoplasm. dolichol kinase, encoded by SEC59. model.S(601,317) curated (PR #222)
- dolichyl phosphate + GDP-alpha-D-mannose -> dolichyl D-mannosyl phosphate + GDP + H+ in the cytoplasm. dolichyl-phosphate D-mannosyltransferase, encoded by DPM1. model.S(601,318) curated (PR #222)
- dolichyl D-mannosyl phosphate -> dolichyl phosphate + mannan in the cytoplasm. dolichyl-phosphate-mannose--protein mannosyltransferase, encoded by (PMT2 and PMT1) or PMT5 or PMT4 or PMT3. model.S(602,319) curated (PR #222)
- dolichyl phosphate + UDP-N-acetyl-alpha-D-glucosamine <-> N-Acetyl-D-glucosaminyldiphosphodolichol + UMP in the cytoplasm. UDP-N-acetyl-D-glucosamine:dolichyl-phosphate N-acetyl-D-glucosamine phosphotransferase, encoded by ALG7. added after new annotation (PR #142)
- dolichyl D-mannosyl phosphate + G10595 <-> dolichyl phosphate + G10596 in the cytoplasm. Alpha-1,2-mannosyltransferase ALG9 (EC 2.4.1.259) (EC 2.4.1.261) (Asparagine-linked glycosylation protein 9) (Dol-P-Man:Man(6)GlcNAc(2)-PP-Dol alpha-1,2-mannosyltransferase) (Dol-P-Man:Man(8)GlcNAc(2)-PP-Dol alpha-1,2-mannosyltransferase), encoded by ALG9. added after new annotation (PR #142) | model.S(602,3674) curated (PR #222)
- dolichyl D-mannosyl phosphate + G10597 <-> dolichyl phosphate + G00007 in the cytoplasm. Alpha-1,2-mannosyltransferase ALG9 (EC 2.4.1.259) (EC 2.4.1.261) (Asparagine-linked glycosylation protein 9) (Dol-P-Man:Man(6)GlcNAc(2)-PP-Dol alpha-1,2-mannosyltransferase) (Dol-P-Man:Man(8)GlcNAc(2)-PP-Dol alpha-1,2-mannosyltransferase), encoded by ALG9. added after new annotation (PR #142)
- dolichyl D-mannosyl phosphate + G10596 <-> dolichyl phosphate + G10597 in the cytoplasm. Dol-P-Man:Man(7)GlcNAc(2)-PP-Dol alpha-1,6-mannosyltransferase (EC 2.4.1.260) (Asparagine-linked glycosylation protein 12) (Dolichyl-P-Man:Man(7)GlcNAc(2)-PP-dolichyl-alpha-1,6-mannosyltransferase) (Extracellular mutant protein 39) (Mannosyltransferase ALG12), encoded by ALG12. added after new annotation (PR #142)
- H+ + Dolichyl beta-D-glucosyl phosphate + G10598 <-> dolichyl phosphate + G10599 in the cytoplasm. dolichyl beta-D-glucosyl phosphate:D-Glc-alpha-(1->3)-D-Man-alpha-(1->2)-D-Man-alpha-(1->2)-D-Man-alpha-(1->3)-[D-Man-alpha-(1->2)-D-Man-alpha-(1->3)-[D-Man-alpha-(1->2)-D-Man-alpha-(1->6)]-D-Man-alpha-(1->6)]-D-Man-beta-(1->4)-D-GlcNAc-beta-(1->4)-D-GlcNAc-diphosphodolichol alpha-1,3-glucosyltransferase, encoded by ALG8. added after new annotation (PR #142) | model.S(602,3682) curated (PR #222)
- dolichyl phosphate + UDP-D-glucose <-> 2 H+ + UDP + Dolichyl beta-D-glucosyl phosphate in the cytoplasm. UDPglucose:dolichyl-phosphate beta-D-glucosyltransferase, encoded by ALG5. added after new annotation (PR #142) | MetaNetX ID curated (PR #220) | model.S(602,3689) curated (PR #222)
- H2O + G00009 <-> G00171 + D-glucose in the cytoplasm. Mannosyl-oligosaccharide glucosidase (EC 3.2.1.106) (Processing A-glucosidase I) (Glucosidase I), encoded by CWH41. added after new annotation (PR #142)
- GDP-alpha-D-mannose + G10694 <-> H+ + GDP + G01813 in the cytoplasm. Initiation-specific alpha-1,6-mannosyltransferase (EC 2.4.1.232) (Outer chain elongation protein 1), encoded by OCH1. added after new annotation (PR #142)
- GDP-alpha-D-mannose + G00003 <-> H+ + GDP + G00004 in the cytoplasm. Alpha-1,3/1,6-mannosyltransferase ALG2 (EC 2.4.1.132) (EC 2.4.1.257) (Asparagine-linked glycosylation protein 2) (GDP-Man:Man(1)GlcNAc(2)-PP-Dol alpha-1,3-mannosyltransferase) (GDP-Man:Man(1)GlcNAc(2)-PP-dolichol mannosyltransferase) (GDP-Man:Man(2)GlcNAc(2)-PP-Dol alpha-1,6-mannosyltransferase), encoded by ALG2. added after new annotation (PR #142)
- GDP-alpha-D-mannose + G00004 <-> H+ + GDP + G00005 in the cytoplasm. GDP-D-mannose:D-Man-alpha-(1->3)-D-Man-beta-(1->4)-D-GlcNAc-beta-(1->4)-D-GlcNAc-diphosphodolichol alpha-6-mannosyltransferase, encoded by ALG2. added after new annotation (PR #142)

Subsystem: N-glycan biosynthesis